One subsystem of AGORA2 Paenibacillus sp HGH0039, a genome-scale metabolic model of Paenibacillus sp HGH0039, version 2.01: 5 reactions and 7 genes.
Reactions are grouped by the subsystem they have in other AGORA2 strains.

- 2-phosphonatoglycolate(3-) + H2O -> glycolate + phosphate in the cytoplasm. Phosphoglycolate Phosphatase (EC 3.1.3.18), encoded by HMPREF1207_RS19510 or HMPREF1207_RS18790.
- glycolate + O2 -> glyoxylate + Hydrogen peroxide in the cytoplasm. Glycolate oxidase (EC 1.1.3.15), encoded by unknown gene and HMPREF1207_RS17045.
- glyoxylate + H2O + NAD+ -> 2 H+ + NADH + oxalate(2-) in the cytoplasm. Glyoxylate Oxidase, encoded by HMPREF1207_RS06260 or HMPREF1207_RS00435 or HMPREF1207_RS23195.
- 2-Hydroxy-3-oxopropanoate + H+ + NADH -> D-glycerate + NAD+ in the cytoplasm. tartronate semialdehyde reductase irreversible, encoded by HMPREF1207_RS16600.
- 2-Hydroxy-3-oxopropanoate + H+ + NADPH <-> D-glycerate + NADP+ in the cytoplasm. tartronate semialdehyde reductase, NADP (EC 1.1.1.60), encoded by HMPREF1207_RS16600.

Genes: HMPREF1207_RS06260, HMPREF1207_RS00435, HMPREF1207_RS23195, HMPREF1207_RS17045, HMPREF1207_RS19510, HMPREF1207_RS18790, HMPREF1207_RS16600

Subsystem: Glyoxylate and dicarboxylate metabolism